One subsystem of Path2Models BMID000000142586, a genome-scale metabolic model of Brucella melitensis (strain M28): 22 reactions and 19 genes.
The model assigns no subsystems; reactions are grouped by the KEGG pathway of their KEGG reaction, so a group may be only a fragment of its pathway. Arrows are two-way because the pipeline did not curate directions.

- D-fructofuranose 1,6-bisphosphate(4-) ⇌ D-glyceraldehyde 3-phosphate + glycerone phosphate in the intracellular. D-fructose-1,6-bisphosphate D-glyceraldehyde-3-phosphate-lyase (glycerone-phosphate-forming) (EC 4.1.2.13), encoded by BM28_B0838.
- pyruvate + D-glyceraldehyde 3-phosphate ⇌ 2-dehydro-3-deoxy-6-phosphonato-D-gluconate(3-) in the intracellular. 2-dehydro-3-deoxy-D-gluconate-6-phosphate D-glyceraldehyde-3-phosphate-lyase (EC 4.1.2.-, 4.1.2.14), encoded by BM28_B0087.
- H(+) + 2-dehydro-3-deoxy-6-phosphonato-D-gluconate(3-) + ADP ⇌ ATP + 2-dehydro-3-deoxy-D-gluconate in the intracellular. ATP:2-dehydro-3-deoxy-D-gluconate 6-phosphotransferase (EC 2.7.1.45), encoded by BM28_A0866.
- H2O + 2-dehydro-3-deoxy-6-phosphonato-D-gluconate(3-) ⇌ 6-phosphonatooxy-D-gluconate in the intracellular. 6-Phospho-D-gluconate hydro-lyase(2-dehydro-3-deoxy-6-phospho-D-gluconate-forming) (EC 4.2.1.12), encoded by BM28_B0745.
- CO(2) + D-ribulose 5-phosphate(2-) + NADPH ⇌ 6-phosphonatooxy-D-gluconate + NADP(+) in the intracellular. 6-phospho-D-gluconate:NADP+ 2-oxidoreductase (decarboxylating) (EC 1.1.1.-, 1.1.1.44), encoded by BM28_B0111.
- H2O + 6-O-phosphono-D-glucono-1,5-lactone ⇌ H(+) + 6-phosphonatooxy-D-gluconate in the intracellular. 6-Phospho-D-glucono-1,5-lactone lactonohydrolase (EC 3.1.1.31), encoded by BM28_B0744.
- H(+) + 6-O-phosphono-D-glucono-1,5-lactone + NADPH ⇌ NADP(+) + beta-D-glucose 6-phosphate(2-) in the intracellular. D-glucose-6-phosphate:NADP+ 1-oxidoreductase (EC 1.1.1.49), encoded by BM28_B0743.
- alpha-D-glucose 6-phosphate(2-) ⇌ beta-D-glucose 6-phosphate(2-) in the intracellular. alpha-D-Glucose 6-phosphate ketol-isomerase (EC 5.1.3.15, 5.3.1.9), encoded by BM28_A0316.
- sedoheptulose 7-phosphate(2-) + D-glyceraldehyde 3-phosphate ⇌ D-xylulose 5-phosphate(2-) + D-ribose 5-phosphate in the intracellular. Sedoheptulose-7-phosphate:D-glyceraldehyde-3-phosphate glycolaldehyde transferase (EC 2.2.1.1), encoded by BM28_A1728.
- H(+) + AMP + 5-phosphoribosyl diphosphate ⇌ ATP + D-ribose 5-phosphate in the intracellular. ATP:D-ribose-5-phosphate diphosphotransferase (EC 2.7.6.1), encoded by BM28_A1540.
- H(+) + ADP + D-ribose 5-phosphate ⇌ ATP + beta-D-ribose in the intracellular. ATP:D-ribose 5-phosphotransferase (EC 2.7.1.15), encoded by BM28_B0005.
- D-ribulose 5-phosphate(2-) ⇌ D-ribose 5-phosphate in the intracellular. D-ribose-5-phosphate aldose-ketose-isomerase (EC 5.3.1.20, 5.3.1.6), encoded by BM28_A1019 or BM28_B0837.
- alpha-D-ribose 1-phosphate(2-) ⇌ D-ribose 5-phosphate in the intracellular. D-Ribose 1,5-phosphomutase (EC 5.4.2.2, 5.4.2.7), encoded by BM28_A0060.
- D-xylulose 5-phosphate(2-) ⇌ D-ribulose 5-phosphate(2-) in the intracellular. D-Ribulose-5-phosphate 3-epimerase (EC 5.1.3.1), encoded by BM28_A0857.
- D-xylulose 5-phosphate(2-) + D-erythrose 4-phosphate(2-) ⇌ D-glyceraldehyde 3-phosphate + beta-D-fructofuranose 6-phosphate(2-) in the intracellular. D-Fructose 6-phosphate:D-glyceraldehyde-3-phosphate glycolaldehyde transferase (EC 2.2.1.1), encoded by BM28_A1728.
- D-erythrose 4-phosphate(2-) + beta-D-fructofuranose 6-phosphate(2-) ⇌ sedoheptulose 7-phosphate(2-) + D-glyceraldehyde 3-phosphate in the intracellular. sedoheptulose-7-phosphate:D-glyceraldehyde-3-phosphate glyceronetransferase (EC 2.2.1.2), encoded by BM28_A1797.
- H2O + D-fructofuranose 1,6-bisphosphate(4-) ⇌ beta-D-fructofuranose 6-phosphate(2-) + phosphate in the intracellular. D-Fructose-1,6-bisphosphate 1-phosphohydrolase (EC 3.1.3.11), encoded by BM28_A1284 or BM28_B0839.
- beta-D-fructofuranose 6-phosphate(2-) ⇌ alpha-D-glucose 6-phosphate(2-) in the intracellular. alpha-D-Glucose 6-phosphate ketol-isomerase (EC 5.3.1.9), encoded by BM28_A0316.
- H(+) + D-fructofuranose 1,6-bisphosphate(4-) + ADP ⇌ ATP + beta-D-fructofuranose 6-phosphate(2-) in the intracellular. ATP:D-fructose-6-phosphate 1-phosphotransferase (EC 2.7.1.11), encoded by BM28_A1284 or BM28_B0839.
- H(+) + AMP + D-fructofuranose 1,6-bisphosphate(4-) ⇌ ADP + beta-D-fructofuranose 6-phosphate(2-) in the intracellular. ADP:D-fructose-6-phosphate 1-phosphotransferase (EC 2.7.1.146), encoded by BM28_A1284 or BM28_B0839.
- 5-phosphoribosyl diphosphate + ADP ⇌ ATP + alpha-D-ribose 1,5-bisphosphate in the intracellular. ATP:ribose-1,5-bisphosphate phosphotransferase (EC 2.7.4.23), encoded by BM28_A1111.
- H(+) + 2-deoxy-D-ribofuranose 5-phosphate(2-) + ADP ⇌ ATP + Deoxyribose in the intracellular. R02750 (EC 2.7.1.15), encoded by BM28_B0005.

Subsystem: Pentose phosphate pathway